Cholesterol degradation in an organism or community that the file does not name
Subsystem of SRR9206426.asm1 (Gibbons-Lab/2021_microbiome_course_data), a genome-scale metabolic model of an organism or community that the file does not name. It holds 29 reactions and 2 genes.
The model file names no subsystems; reactions are grouped by the subsystem or pathway that their identifiers have in BiGG, VMH, KEGG or MetaCyc, so a group may be only a fragment of its pathway.

1. MNXR19104
   Chsterol c + NAD+ => Cholest-4-en-3-one + H+ + NADH  (cytosol)
   Genes: k141_18_117

2. MNXR19061
   Cholest-4-en-3-one + NADH + O2 => H+ + H2O + 26-Hydroxycholest-4-en-3-one + NAD+  (cytosol)

3. CYP2
   26-Hydroxycholest-4-en-3-one + NAD+ => H+ + NADH + 26-Oxocholest-4-en-3-one  (cytosol)

4. CYP3
   H+ + NADH + O2 + 26-Oxocholest-4-en-3-one => 26-Carboxycholest-4-en-3-one + H2O + NAD+  (cytosol)

5. MNXR86378
   ATP + 26-Carboxycholest-4-en-3-one + CoA + 3 H+ => ADP + CoA-cholest-4-en-3-one C8 side chain + Phosphate  (cytosol)

6. MNXR87732
   CoA-cholest-4-en-3-one C8 side chain + FAD => CoA-24-ene-cholest-4-en-3-one C8 side chain + FADH2  (cytosol)

7. ECHA191
   CoA-24-ene-cholest-4-en-3-one C8 side chain + H2O <=> CoA-24-hydroxy-cholest-4-en-3-one C8 side chain  (cytosol)

8. FADB2
   CoA-24-hydroxy-cholest-4-en-3-one C8 side chain + NAD+ => H+ + NADH + CoA-24-one-cholest-4-en-3-one C8 side chain  (cytosol)

9. MNXR76950
   CoA + CoA-24-one-cholest-4-en-3-one C8 side chain => CoA-cholest-4-en-3-one C5 side chain + Propanoyl-CoA  (cytosol)

10. MNXR87732
   CoA-cholest-4-en-3-one C5 side chain + FAD => CoA-22-ene-cholest-4-en-3-one C5 side chain + FADH2  (cytosol)

11. ECHA192
   CoA-22-ene-cholest-4-en-3-one C5 side chain + H2O <=> CoA-22-hydroxy-cholest-4-en-3-one C5 side chain  (cytosol)

12. FADB3
   CoA-22-hydroxy-cholest-4-en-3-one C5 side chain + NAD+ => H+ + NADH + CoA-22-one-cholest-4-en-3-one C5 side chain  (cytosol)

13. MNXR22325
   CoA + CoA-22-one-cholest-4-en-3-one C5 side chain => Acetyl-CoA + CoA-cholest-4-en-3-one C3 side chain  (cytosol)

14. MNXR87738
   CoA-cholest-4-en-3-one C3 side chain + FAD + H+ => CoA-20-ene-cholest-4-en-3-one C5 side chain + FADH2  (cytosol)

15. ECHA193
   CoA-20-ene-cholest-4-en-3-one C5 side chain + H2O <=> CoA-20-hydroxy-cholest-4-en-3-one C5 side chain  (cytosol)

16. MNXR76960
   CoA-20-hydroxy-cholest-4-en-3-one C5 side chain => Androst-4-ene-3,17-dione + 4 H+ + Propanoyl-CoA  (cytosol)

17. MNXR85993
   Androst-4-ene-3,17-dione + NAD+ => Androsta-1,4-diene-3,17-dione + H+ + NADH  (cytosol)

18. R09860
   Androsta-1,4-diene-3,17-dione + H+ + NADH + O2 => 9alpha-Hydroxyandrosta-1,4-diene-3,17-dione + H2O + NAD+  (cytosol)

19. MNXR19078
   9alpha-Hydroxyandrosta-1,4-diene-3,17-dione => Secophenol  (cytosol)

20. MNXR75761
   Secophenol + Reduced FMN + O2 => 3,4-Dihydroxy-9,10-secoandrosta-1,3,5(10)-triene-9,17-dione + FMN C17H19N4O9P + H2O  (cytosol)

21. R04597
   3,4-Dihydroxy-9,10-secoandrosta-1,3,5(10)-triene-9,17-dione + O2 => 9,10-disecoandrosta-1(10),2-dien-4-oate  (cytosol)

22. MNXR76953
   9,10-disecoandrosta-1(10),2-dien-4-oate + H2O => (2Z,4Z)-2-Hydroxyhexa-2,4-dienoic acid + 3-[(3aS,4S,7aS)-7a-Methyl-1,5-dioxo-octahydro-1H-inden-4-yl]propanoic acid  (cytosol)

23. R09960
   H2O + (2Z,4Z)-2-Hydroxyhexa-2,4-dienoic acid => 4-Hydroxy-2-oxohexanoic acid + H+  (cytosol)

24. MNXR22341
   ATP + CoA + 3 H+ + 3-[(3aS,4S,7aS)-7a-Methyl-1,5-dioxo-octahydro-1H-inden-4-yl]propanoic acid => AMP + 3-[(3aS,4S,7aS)-7a-Methyl-1,5-dioxo-octahydro-1H-inden-4-yl]propanoyl-CoA; + Diphosphate  (cytosol)
   Genes: k141_49_181

25. HIPB
   H+ + 3-[(3aS,4S,7aS)-7a-Methyl-1,5-dioxo-octahydro-1H-inden-4-yl]propanoyl-CoA; + NADH => 5-hydroxy-3-[(3aS,4S,5R,7aS)-7a-methyl-1,5-dioxo-octahydro-1H-inden-4-yl]propanoyl-CoA + NAD+  (cytosol)

26. MNXR87739
   5-hydroxy-3-[(3aS,4S,5R,7aS)-7a-methyl-1,5-dioxo-octahydro-1H-inden-4-yl]propanoyl-CoA + FAD => FADH2 + (2E)-3-[(3aS,4S,5R,7aS)-5-hydroxy-7a-methyl-1-oxo-octahydro-1H-inden-4-yl]prop-2-enoyl-CoA  (cytosol)

27. MNXR84970
   H2O + (2E)-3-[(3aS,4S,5R,7aS)-5-hydroxy-7a-methyl-1-oxo-octahydro-1H-inden-4-yl]prop-2-enoyl-CoA => 3-[(3aS,4S,5R,7aS)-5-hydroxy-7a-methyl-1-oxo-octahydro-1H-inden-4-yl]-3-hydroxypropanoyl-CoA  (cytosol)

28. MNXR22345
   3-[(3aS,4S,5R,7aS)-5-hydroxy-7a-methyl-1-oxo-octahydro-1H-inden-4-yl]-3-hydroxypropanoyl-CoA + NAD+ => H+ + 3-[(3aS,4S,5R,7aS)-5-hydroxy-7a-methyl-1-oxo-octahydro-1H-inden-4-yl]-3-oxopropanoyl-CoA + NADH  (cytosol)

29. HIAA
   H2O + 3-[(3aS,4S,5R,7aS)-5-hydroxy-7a-methyl-1-oxo-octahydro-1H-inden-4-yl]-3-oxopropanoyl-CoA => Acetyl-CoA + 3-[(3aS,4S,5R,7aS)-5-hydroxy-7a-methyl-1-oxo-octahydro-1H-indene-4-carboxylate  (cytosol)

Genes: k141_18_117, k141_49_181